One subsystem of Paenibacillus_graminis_C4D1M (opencobra/cobratoolbox), a genome-scale metabolic model of Paenibacillus graminis: 158 reactions and 64 genes (part 1 of 2).

1. 3-hydroxyacyl-[acyl-carrier-protein] dehydratase (n-C12:1), EC 4.2.1.61
   (R)-3-hydroxy-cis-dodec-5-enoyl-[acyl-carrier protein] => H2O + trans-3-cis-5-dodecenoyl-[acyl-carrier protein]  (cytosol)

2. enoyl-[acyl-carrier-protein] reductase (NADH) (n-C12:1), EC 1.3.1.9
   H+ + NADH + trans-3-cis-5-dodecenoyl-[acyl-carrier protein] => NAD+ + cis-dodec-5-enoyl-[acyl-carrier protein] (n-C12:1)  (cytosol)

3. 3-oxoacyl-[acyl-carrier-protein] synthase (n-C14:1), EC 2.3.1.41
   H+ + Malonyl-[acyl-carrier protein] + cis-dodec-5-enoyl-[acyl-carrier protein] (n-C12:1) => acyl carrier protein + CO2 + 3-oxo-cis-myristol-7-eoyl-[acyl-carrier protein]  (cytosol)

4. acyl-[acyl-carrier-protein] synthetase  (n-C18:0), EC 6.2.1.20
   ATP + acyl carrier protein + octadecanoate (n-C18:0) => AMP + Diphosphate + Octadecanoyl-ACP (n-C18:0ACP)  (cytosol)

5. acyl-[acyl-carrier-protein] synthetase  (n-C12:0), EC 6.2.1.
   ATP + acyl carrier protein + laurate => Dodecanoyl-ACP (n-C12:0ACP) + AMP + Diphosphate  (cytosol)

6. 3-oxoacyl-[acyl-carrier-protein] synthase (n-C14:0), EC 2.3.1.86
   H+ + Malonyl-[acyl-carrier protein] + Dodecanoyl-ACP (n-C12:0ACP) => acyl carrier protein + CO2 + 3-Oxotetradecanoyl-[acyl-carrier protein]  (cytosol)
   Genes: (g.1267.peg.4895 and (g.1267.peg.3989 or g.1267.peg.4761 or g.1267.peg.2043 or g.1267.peg.4356 or g.1267.peg.3456)) or g.1267.peg.3734

7. 3-oxoacyl-[acyl-carrier-protein] reductase (n-C14:0), EC 1.1.1.100, 2.3.1.-, 2.3.1.85
   H+ + NADPH + 3-Oxotetradecanoyl-[acyl-carrier protein] <=> NADP+ + (R)-3-Hydroxytetradecanoyl-[acyl-carrier protein]  (cytosol)
   Genes: g.1267.peg.6751 or g.1267.peg.5507 or g.1267.peg.4372 or g.1267.peg.4758 or g.1267.peg.2246 or g.1267.peg.4172 or g.1267.peg.4285 or g.1267.peg.3491 or g.1267.peg.2451 or g.1267.peg.3961 or g.1267.peg.3202 or g.1267.peg.16 or g.1267.peg.1009 or g.1267.peg.4939 or g.1267.peg.5703 or g.1267.peg.3049 or g.1267.peg.2650 or g.1267.peg.1872 or g.1267.peg.2619 or g.1267.peg.1735 or g.1267.peg.599 or g.1267.peg.3388 or g.1267.peg.6554 or g.1267.peg.2991 or g.1267.peg.6221 or g.1267.peg.1743 or g.1267.peg.4730

8. 3-hydroxyacyl-[acyl-carrier-protein] dehydratase (n-C14:0), EC 2.3.1.-, 2.3.1.85, 2.3.1.86
   (R)-3-Hydroxytetradecanoyl-[acyl-carrier protein] => H2O + trans-Tetradec-2-enoyl-[acyl-carrier protein]  (cytosol)

9. enoyl-[acyl-carrier-protein] reductase (NADH) (n-C14:0), EC 2.3.1.-
   H+ + NADH + trans-Tetradec-2-enoyl-[acyl-carrier protein] => NAD+ + Myristoyl-ACP (n-C14:0ACP)  (cytosol)
   Genes: g.1267.peg.4079

10. 3-oxoacyl-[acyl-carrier-protein] synthase (n-C16:0), EC 2.3.1.86
   H+ + Malonyl-[acyl-carrier protein] + Myristoyl-ACP (n-C14:0ACP) => acyl carrier protein + CO2 + 3-Oxohexadecanoyl-[acyl-carrier protein]  (cytosol)
   Genes: ((g.1267.peg.3989 or g.1267.peg.4761 or g.1267.peg.2043 or g.1267.peg.4356 or g.1267.peg.3456) and g.1267.peg.4895) or g.1267.peg.3734

11. 3-oxoacyl-[acyl-carrier-protein] reductase (n-C16:0), EC 1.1.1.100, 2.3.1.-, 2.3.1.85
   H+ + NADPH + 3-Oxohexadecanoyl-[acyl-carrier protein] <=> NADP+ + R-3-hydroxypalmitoyl-[acyl-carrier protein]  (cytosol)
   Genes: g.1267.peg.6751 or g.1267.peg.5507 or g.1267.peg.4372 or g.1267.peg.4758 or g.1267.peg.2246 or g.1267.peg.4172 or g.1267.peg.4285 or g.1267.peg.3202 or g.1267.peg.2451 or g.1267.peg.3491 or g.1267.peg.3961 or g.1267.peg.16 or g.1267.peg.1009 or g.1267.peg.4939 or g.1267.peg.5703 or g.1267.peg.3049 or g.1267.peg.1872 or g.1267.peg.2619 or g.1267.peg.2650 or g.1267.peg.1735 or g.1267.peg.599 or g.1267.peg.3388 or g.1267.peg.6554 or g.1267.peg.2991 or g.1267.peg.6221 or g.1267.peg.1743 or g.1267.peg.4730

12. 3-hydroxyacyl-[acyl-carrier-protein] dehydratase (n-C16:0), EC 2.3.1.-, 2.3.1.85, 2.3.1.86
   R-3-hydroxypalmitoyl-[acyl-carrier protein] => H2O + trans-Hexadec-2-enoyl-[acyl-carrier protein]  (cytosol)

13. enoyl-[acyl-carrier-protein] reductase (NADH) (n-C16:0), EC 1.3.1.9
   H+ + NADH + trans-Hexadec-2-enoyl-[acyl-carrier protein] => NAD+ + Palmitoyl-ACP (n-C16:0ACP)  (cytosol)
   Genes: g.1267.peg.4079

14. 3-oxoacyl-[acyl-carrier-protein] synthase (n-C18:0), EC 2.3.1.41
   H+ + Malonyl-[acyl-carrier protein] + Palmitoyl-ACP (n-C16:0ACP) => acyl carrier protein + CO2 + 3-Oxooctadecanoyl-[acyl-carrier protein]  (cytosol)
   Genes: (g.1267.peg.4356 or g.1267.peg.3456 or g.1267.peg.3989 or g.1267.peg.2043 or g.1267.peg.4761) and g.1267.peg.4895

15. 3-oxoacyl-[acyl-carrier-protein] reductase (n-C18:0), EC 1.1.1.100
   H+ + NADPH + 3-Oxooctadecanoyl-[acyl-carrier protein] <=> NADP+ + (R)-3-Hydroxyoctadecanoyl-[acyl-carrier protein]  (cytosol)
   Genes: g.1267.peg.6554 or g.1267.peg.2991 or g.1267.peg.3388 or g.1267.peg.599 or g.1267.peg.6221 or g.1267.peg.4730 or g.1267.peg.1743 or g.1267.peg.4758 or g.1267.peg.4372 or g.1267.peg.5507 or g.1267.peg.6751 or g.1267.peg.16 or g.1267.peg.2451 or g.1267.peg.3491 or g.1267.peg.3202 or g.1267.peg.3961 or g.1267.peg.4285 or g.1267.peg.4172 or g.1267.peg.2246 or g.1267.peg.3049 or g.1267.peg.5703 or g.1267.peg.4939 or g.1267.peg.1009 or g.1267.peg.1735 or g.1267.peg.2619 or g.1267.peg.1872 or g.1267.peg.2650

16. 3-hydroxyacyl-[acyl-carrier-protein] dehydratase (n-C18:0), EC 2.3.1.-, 4.2.1.-, 4.2.1.61
   (R)-3-Hydroxyoctadecanoyl-[acyl-carrier protein] => H2O + trans-octadec-2-enoyl-[acyl-carrier protein]  (cytosol)

17. enoyl-[acyl-carrier-protein] reductase (NADH) (n-C18:0), EC 1.3.1.9
   H+ + NADH + trans-octadec-2-enoyl-[acyl-carrier protein] => NAD+ + Octadecanoyl-ACP (n-C18:0ACP)  (cytosol)
   Genes: g.1267.peg.4079

18. enoyl-[acyl-carrier-protein] reductase (NADPH) (n-C18:0), EC 1.3.1.10
   H+ + NADPH + trans-octadec-2-enoyl-[acyl-carrier protein] => NADP+ + Octadecanoyl-ACP (n-C18:0ACP)  (cytosol)
   Genes: g.1267.peg.6780 or g.1267.peg.1314 or g.1267.peg.5213 or g.1267.peg.2676

19. enoyl-[acyl-carrier-protein] reductase (NADPH) (n-C16:0), EC 1.3.1.10
   H+ + NADPH + trans-Hexadec-2-enoyl-[acyl-carrier protein] => NADP+ + Palmitoyl-ACP (n-C16:0ACP)  (cytosol)
   Genes: g.1267.peg.1314 or g.1267.peg.6780 or g.1267.peg.2676 or g.1267.peg.5213

20. 3-hydroxy-palmetoyl-ACP synthesis
   2 H+ + NADPH + Malonyl-[acyl-carrier protein] + Myristoyl-ACP (n-C14:0ACP) => NADP+ + acyl carrier protein + CO2 + R-3-hydroxypalmitoyl-[acyl-carrier protein]  (cytosol)

21. enoyl-[acyl-carrier-protein] reductase (NADPH) (n-C14:0), EC 2.3.1.86
   H+ + NADPH + trans-Tetradec-2-enoyl-[acyl-carrier protein] => NADP+ + Myristoyl-ACP (n-C14:0ACP)  (cytosol)
   Genes: g.1267.peg.2676 or g.1267.peg.5213 or g.1267.peg.6780 or g.1267.peg.1314

22. 3-hydroxyacyl-[acyl-carrier-protein] dehydratase (n-C14:1), EC 4.2.1.61
   (R)-3-hydroxy-cis-myristol-7-eoyl-[acyl-carrier protein] => H2O + trans-3-cis-7-myristoleoyl-[acyl-carrier protein]  (cytosol)

23. enoyl-[acyl-carrier-protein] reductase (NADH) (n-C14:1), EC 1.3.1.9
   H+ + NADH + trans-3-cis-7-myristoleoyl-[acyl-carrier protein] => NAD+ + cis-tetradec-7-enoyl-[acyl-carrier protein] (n-C14:1)  (cytosol)

24. 3-oxoacyl-[acyl-carrier-protein] synthase (n-C16:1), EC 2.3.1.41
   H+ + Malonyl-[acyl-carrier protein] + cis-tetradec-7-enoyl-[acyl-carrier protein] (n-C14:1) => acyl carrier protein + CO2 + 3-oxo-cis-palm-9-eoyl-[acyl-carrier protein]  (cytosol)

25. 3-hydroxyacyl-[acyl-carrier-protein] dehydratase (n-C16:1), EC 4.2.1.61
   (R)-3-hydroxy-cis-palm-9-eoyl-[acyl-carrier protein] => H2O + trans-3-cis-9-palmitoleoyl-[acyl-carrier protein]  (cytosol)

26. enoyl-[acyl-carrier-protein] reductase (NADH) (n-C16:1), EC 1.3.1.9
   H+ + NADH + trans-3-cis-9-palmitoleoyl-[acyl-carrier protein] => NAD+ + cis-hexadec-9-enoyl-[acyl-carrier protein] (n-C16:1)  (cytosol)

27. 3-oxoacyl-[acyl-carrier-protein] synthase (n-C18:1), EC 2.3.1.179
   H+ + Malonyl-[acyl-carrier protein] + cis-hexadec-9-enoyl-[acyl-carrier protein] (n-C16:1) => acyl carrier protein + CO2 + 3-oxo-cis-vacc-11-enoyl-[acyl-carrier protein]  (cytosol)

28. 3-hydroxyacyl-[acyl-carrier-protein] dehydratase (n-C18:1), EC 4.2.1.61
   (R)-3-hydroxy-cis-vacc-11-enoyl-[acyl-carrier protein] => H2O + trans-3-cis-11-vacceoyl-[acyl-carrier protein]  (cytosol)

29. enoyl-[acyl-carrier-protein] reductase (NADH) (n-C18:1), EC 1.3.1.9
   H+ + NADH + trans-3-cis-11-vacceoyl-[acyl-carrier protein] => NAD+ + cis-octadec-11-enoyl-[acyl-carrier protein] (n-C18:1)  (cytosol)

30. 3-oxoacyl-[acyl-carrier-protein] synthase (n-C12:1), EC 2.3.1.41
   H+ + Malonyl-[acyl-carrier protein] + cis-dec-3-enoyl-[acyl-carrier protein] (n-C10:1) => acyl carrier protein + CO2 + 3-oxo-cis-dodec-5-enoyl-[acyl-carrier protein]  (cytosol)

31. 2-methylpropionyl-ACPmalonyl-[acyl-carrier-protein] C-acyltransferase (decarboxylating)
   H+ + Malonyl-[acyl-carrier protein] + 2-methylpropionyl-ACP,isobutyryl-ACP => acyl carrier protein + CO2 + 4-methyl-3-oxo-pentanoyl-ACP  (cytosol)
   Genes: (g.1267.peg.4356 or g.1267.peg.3456 or g.1267.peg.2043 or g.1267.peg.4761 or g.1267.peg.3989) and g.1267.peg.4895

32. 4-methyl-3-oxo-pentanoyl-ACPNADP+ oxidoreductase
   H+ + NADPH + 4-methyl-3-oxo-pentanoyl-ACP <=> NADP+ + 4-methyl-3-hydroxy-pentanoyl-ACP  (cytosol)
   Genes: g.1267.peg.1735 or g.1267.peg.2619 or g.1267.peg.1872 or g.1267.peg.2650 or g.1267.peg.3049 or g.1267.peg.5703 or g.1267.peg.4939 or g.1267.peg.1009 or g.1267.peg.16 or g.1267.peg.3491 or g.1267.peg.2451 or g.1267.peg.3202 or g.1267.peg.3961 or g.1267.peg.4285 or g.1267.peg.4172 or g.1267.peg.2246 or g.1267.peg.4758 or g.1267.peg.5507 or g.1267.peg.4372 or g.1267.peg.6751 or g.1267.peg.4730 or g.1267.peg.1743 or g.1267.peg.6221 or g.1267.peg.6554 or g.1267.peg.2991 or g.1267.peg.3388 or g.1267.peg.599

33. 3-methylbutanoyl-ACPmalonyl-[acyl-carrier-protein] C-acyltransferase (decarboxylating)
   H+ + Malonyl-[acyl-carrier protein] + 3-methylbutanoyl-ACP,isovaleryl-ACP => acyl carrier protein + CO2 + 5-methyl-3-oxo-hexanoyl-ACP  (cytosol)
   Genes: (g.1267.peg.3989 or g.1267.peg.2043 or g.1267.peg.4761 or g.1267.peg.3456 or g.1267.peg.4356) and g.1267.peg.4895

34. 5-methyl-3-oxo-hexanoyl-ACPNADP+ oxidoreductase
   H+ + NADPH + 5-methyl-3-oxo-hexanoyl-ACP <=> NADP+ + 5-methyl-3-hydroxy-hexanoyl-ACP  (cytosol)
   Genes: g.1267.peg.1743 or g.1267.peg.4730 or g.1267.peg.599 or g.1267.peg.3388 or g.1267.peg.6554 or g.1267.peg.2991 or g.1267.peg.6221 or g.1267.peg.1009 or g.1267.peg.5703 or g.1267.peg.4939 or g.1267.peg.3049 or g.1267.peg.2650 or g.1267.peg.1872 or g.1267.peg.2619 or g.1267.peg.1735 or g.1267.peg.6751 or g.1267.peg.4372 or g.1267.peg.5507 or g.1267.peg.4758 or g.1267.peg.4172 or g.1267.peg.2246 or g.1267.peg.4285 or g.1267.peg.3961 or g.1267.peg.2451 or g.1267.peg.3491 or g.1267.peg.3202 or g.1267.peg.16

35. 5-methyl-3-hydroxy-hexanoyl-ACP hydro-lyase
   5-methyl-3-hydroxy-hexanoyl-ACP => H2O + 5-methyl-trans-hex-2-enoyl-ACP  (cytosol)
   Genes: unknown gene

36. 5mthex2eACP[c][e]:nad[c]P+ oxidoreductase (A-specific)
   H+ + NADPH + 5-methyl-trans-hex-2-enoyl-ACP => NADP+ + 5-methyl-hexanoyl-ACP  (cytosol)
   Genes: g.1267.peg.5213 or g.1267.peg.2676 or g.1267.peg.6780 or g.1267.peg.1314

37. 5-methyl-hexanoyl-ACPmalonyl-[acyl-carrier-protein] C-acyltransferase (decarboxylating)
   H+ + Malonyl-[acyl-carrier protein] + 5-methyl-hexanoyl-ACP => acyl carrier protein + CO2 + 7-methyl-3-oxo-octanoyl-ACP  (cytosol)
   Genes: (g.1267.peg.4356 or g.1267.peg.3456 or g.1267.peg.4761 or g.1267.peg.2043 or g.1267.peg.3989) and g.1267.peg.4895

38. 7-methyl-3-oxo-octanoyl-ACPNADP+ oxidoreductase
   H+ + NADPH + 7-methyl-3-oxo-octanoyl-ACP <=> NADP+ + 7-methyl-3-hydroxy-octanoyl-ACP  (cytosol)
   Genes: g.1267.peg.6751 or g.1267.peg.4758 or g.1267.peg.5507 or g.1267.peg.4372 or g.1267.peg.4285 or g.1267.peg.2246 or g.1267.peg.4172 or g.1267.peg.16 or g.1267.peg.2451 or g.1267.peg.3491 or g.1267.peg.3961 or g.1267.peg.3202 or g.1267.peg.4939 or g.1267.peg.5703 or g.1267.peg.1009 or g.1267.peg.3049 or g.1267.peg.1735 or g.1267.peg.1872 or g.1267.peg.2619 or g.1267.peg.2650 or g.1267.peg.599 or g.1267.peg.6554 or g.1267.peg.2991 or g.1267.peg.3388 or g.1267.peg.6221 or g.1267.peg.1743 or g.1267.peg.4730

39. 7-methyl-3-hydroxy-octanoyl-ACP hydro-lyase
   7-methyl-3-hydroxy-octanoyl-ACP => H2O + 7-methyl-trans-oct-2-enoyl-ACP  (cytosol)
   Genes: unknown gene

40. 7mtoct2eACP[c][e]:nad[c]P+ oxidoreductase (A-specific)
   H+ + NADPH + 7-methyl-trans-oct-2-enoyl-ACP => NADP+ + 7-methyl-octanoyl-ACP  (cytosol)
   Genes: g.1267.peg.2676 or g.1267.peg.5213 or g.1267.peg.1314 or g.1267.peg.6780

41. 7-methyl-octanoyl-ACPmalonyl-[acyl-carrier-protein] C-acyltransferase (decarboxylating)
   H+ + Malonyl-[acyl-carrier protein] + 7-methyl-octanoyl-ACP => acyl carrier protein + CO2 + 9-methyl-3-oxo-decanoyl-ACP  (cytosol)
   Genes: (g.1267.peg.4761 or g.1267.peg.2043 or g.1267.peg.3989 or g.1267.peg.3456 or g.1267.peg.4356) and g.1267.peg.4895

42. 9-methyl-3-oxo-decanoyl-ACPNADP+ oxidoreductase
   H+ + NADPH + 9-methyl-3-oxo-decanoyl-ACP <=> NADP+ + 9-methyl-3-hydroxy-decanoyl-ACP  (cytosol)
   Genes: g.1267.peg.3388 or g.1267.peg.6554 or g.1267.peg.2991 or g.1267.peg.599 or g.1267.peg.6221 or g.1267.peg.4730 or g.1267.peg.1743 or g.1267.peg.5507 or g.1267.peg.4372 or g.1267.peg.4758 or g.1267.peg.6751 or g.1267.peg.3491 or g.1267.peg.2451 or g.1267.peg.3961 or g.1267.peg.3202 or g.1267.peg.16 or g.1267.peg.4172 or g.1267.peg.2246 or g.1267.peg.4285 or g.1267.peg.3049 or g.1267.peg.1009 or g.1267.peg.4939 or g.1267.peg.5703 or g.1267.peg.1872 or g.1267.peg.2650 or g.1267.peg.2619 or g.1267.peg.1735

43. 9-methyl-3-hydroxy-decanoyl-ACP hydro-lyase
   9-methyl-3-hydroxy-decanoyl-ACP => H2O + 9-methyl-trans-dec-2-enoyl-ACP  (cytosol)
   Genes: unknown gene

44. 9mtdec2eACP[c][e]:nad[c]P+ oxidoreductase (A-specific
   H+ + NADPH + 9-methyl-trans-dec-2-enoyl-ACP => NADP+ + 9-methyl-decanoyl-ACP  (cytosol)
   Genes: g.1267.peg.2676 or g.1267.peg.5213 or g.1267.peg.1314 or g.1267.peg.6780

45. 9-methyl-decanoyl-ACPmalonyl-[acyl-carrier-protein] C-acyltransferase (decarboxylating)
   H+ + Malonyl-[acyl-carrier protein] + 9-methyl-decanoyl-ACP => acyl carrier protein + CO2 + 11-methyl-3-oxo-dodecanoyl-ACP  (cytosol)
   Genes: g.1267.peg.4895 and (g.1267.peg.2043 or g.1267.peg.4761 or g.1267.peg.3989 or g.1267.peg.4356 or g.1267.peg.3456)

46. 11-methyl-3-oxo-dodecanoyl-ACPNADP+ oxidoreductase
   H+ + NADPH + 11-methyl-3-oxo-dodecanoyl-ACP <=> NADP+ + 11-methyl-3-hydroxy-dodecanoyl-ACP  (cytosol)
   Genes: g.1267.peg.2246 or g.1267.peg.4172 or g.1267.peg.4285 or g.1267.peg.2451 or g.1267.peg.3491 or g.1267.peg.3961 or g.1267.peg.3202 or g.1267.peg.16 or g.1267.peg.6751 or g.1267.peg.5507 or g.1267.peg.4372 or g.1267.peg.4758 or g.1267.peg.2619 or g.1267.peg.1872 or g.1267.peg.2650 or g.1267.peg.1735 or g.1267.peg.1009 or g.1267.peg.5703 or g.1267.peg.4939 or g.1267.peg.3049 or g.1267.peg.6221 or g.1267.peg.599 or g.1267.peg.3388 or g.1267.peg.2991 or g.1267.peg.6554 or g.1267.peg.1743 or g.1267.peg.4730

47. 11-methyl-3-hydroxy-dodecanoyl-ACP hydro-lyase
   11-methyl-3-hydroxy-dodecanoyl-ACP => H2O + 11-methyl-trans-dodec-2-enoyl-ACP  (cytosol)
   Genes: unknown gene

48. 11mtddec2eACP[c][e]:nad[c]P+ oxidoreductase (A-specific)
   H+ + NADPH + 11-methyl-trans-dodec-2-enoyl-ACP => NADP+ + 11-methyl-dodecanoyl-ACP  (cytosol)
   Genes: g.1267.peg.5213 or g.1267.peg.2676 or g.1267.peg.1314 or g.1267.peg.6780

49. 11-methyl-dodecanoyl-ACPmalonyl-[acyl-carrier-protein] C-acyltransferase (decarboxylating)
   H+ + Malonyl-[acyl-carrier protein] + 11-methyl-dodecanoyl-ACP => acyl carrier protein + CO2 + 13-methyl-3-oxo-tetra-decanoyl-ACP  (cytosol)
   Genes: (g.1267.peg.2043 or g.1267.peg.4761 or g.1267.peg.3989 or g.1267.peg.3456 or g.1267.peg.4356) and g.1267.peg.4895

50. 13-methyl-3-oxo-tetra-decanoyl-ACPNADP+ oxidoreductase
   H+ + NADPH + 13-methyl-3-oxo-tetra-decanoyl-ACP <=> NADP+ + 13-methyl-3-hydroxy-tetra-decanoyl-ACP  (cytosol)
   Genes: g.1267.peg.4730 or g.1267.peg.1743 or g.1267.peg.3388 or g.1267.peg.2991 or g.1267.peg.6554 or g.1267.peg.599 or g.1267.peg.6221 or g.1267.peg.3049 or g.1267.peg.1009 or g.1267.peg.4939 or g.1267.peg.5703 or g.1267.peg.2650 or g.1267.peg.1872 or g.1267.peg.2619 or g.1267.peg.1735 or g.1267.peg.5507 or g.1267.peg.4372 or g.1267.peg.4758 or g.1267.peg.6751 or g.1267.peg.2451 or g.1267.peg.3491 or g.1267.peg.3202 or g.1267.peg.3961 or g.1267.peg.16 or g.1267.peg.4172 or g.1267.peg.2246 or g.1267.peg.4285

51. 13-methyl-3-hydroxy-tetra-decanoyl-ACP hydro-lyase
   13-methyl-3-hydroxy-tetra-decanoyl-ACP => H2O + 13-methyl-trans-tetra-dec-2-enoyl-ACP  (cytosol)
   Genes: unknown gene

52. 13mtmrs2eACP[c][e]:nad[c]P+ oxidoreductase (A-specific)
   H+ + NADPH + 13-methyl-trans-tetra-dec-2-enoyl-ACP => NADP+ + 13-methyl-tetra-decanoyl-ACP  (cytosol)
   Genes: g.1267.peg.5213 or g.1267.peg.2676 or g.1267.peg.1314 or g.1267.peg.6780

53. 13-methyl-tetra-decanoyl-ACPmalonyl-[acyl-carrier-protein] C-acyltransferase (decarboxylating)
   H+ + Malonyl-[acyl-carrier protein] + 13-methyl-tetra-decanoyl-ACP => acyl carrier protein + CO2 + 15-methyl-3-oxo-hexa-decanoyl-ACP  (cytosol)
   Genes: (g.1267.peg.3989 or g.1267.peg.2043 or g.1267.peg.4761 or g.1267.peg.3456 or g.1267.peg.4356) and g.1267.peg.4895

54. 15-methyl-3-oxo-hexa-decanoyl-ACPNADP+ oxidoreductase
   H+ + NADPH + 15-methyl-3-oxo-hexa-decanoyl-ACP <=> NADP+ + 15-methyl-3-hydroxy-hexa-decanoyl-ACP  (cytosol)
   Genes: g.1267.peg.4172 or g.1267.peg.2246 or g.1267.peg.4285 or g.1267.peg.2451 or g.1267.peg.3491 or g.1267.peg.3961 or g.1267.peg.3202 or g.1267.peg.16 or g.1267.peg.6751 or g.1267.peg.5507 or g.1267.peg.4372 or g.1267.peg.4758 or g.1267.peg.2619 or g.1267.peg.1872 or g.1267.peg.2650 or g.1267.peg.1735 or g.1267.peg.1009 or g.1267.peg.4939 or g.1267.peg.5703 or g.1267.peg.3049 or g.1267.peg.6221 or g.1267.peg.599 or g.1267.peg.3388 or g.1267.peg.6554 or g.1267.peg.2991 or g.1267.peg.1743 or g.1267.peg.4730

55. 15-methyl-3-hydroxy-hexa-decanoyl-ACP hydro-lyase
   15-methyl-3-hydroxy-hexa-decanoyl-ACP => H2O + 15-methyl-trans-hexa-dec-2-enoyl-ACP  (cytosol)
   Genes: unknown gene

56. 15mtpalm2eACP[c][e]:nad[c]P+ oxidoreductase (A-specific)
   H+ + NADPH + 15-methyl-trans-hexa-dec-2-enoyl-ACP => NADP+ + 15-methyl-hexa-decanoyl-ACP  (cytosol)
   Genes: g.1267.peg.1314 or g.1267.peg.6780 or g.1267.peg.5213 or g.1267.peg.2676

57. 15-methyl-trans-hexa-dec-2-enoyl-ACPNAD+ oxidoreductase (A-specific)
   H+ + NADH + 15-methyl-trans-hexa-dec-2-enoyl-ACP => NAD+ + 15-methyl-hexa-decanoyl-ACP  (cytosol)
   Genes: g.1267.peg.4079

58. 13-methyl-trans-tetra-dec-2-enoyl-ACPNAD+ oxidoreductase (A-specific)
   H+ + NADH + 13-methyl-trans-tetra-dec-2-enoyl-ACP => NAD+ + 13-methyl-tetra-decanoyl-ACP  (cytosol)
   Genes: g.1267.peg.4079

59. 11-methyl-trans-dodec-2-enoyl-ACPNAD+ oxidoreductase (A-specific)
   H+ + NADH + 11-methyl-trans-dodec-2-enoyl-ACP => NAD+ + 11-methyl-dodecanoyl-ACP  (cytosol)
   Genes: g.1267.peg.4079

60. 9-methyl-trans-dec-2-enoyl-ACPNAD+ oxidoreductase (A-specific)
   H+ + NADH + 9-methyl-trans-dec-2-enoyl-ACP => NAD+ + 9-methyl-decanoyl-ACP  (cytosol)
   Genes: g.1267.peg.4079

61. 7-methyl-trans-oct-2-enoyl-ACPNAD+ oxidoreductase (A-specific)
   H+ + NADH + 7-methyl-trans-oct-2-enoyl-ACP => NAD+ + 7-methyl-octanoyl-ACP  (cytosol)
   Genes: g.1267.peg.4079

62. 5-methyl-trans-hex-2-enoyl-ACPNAD+ oxidoreductase (A-specific)
   H+ + NADH + 5-methyl-trans-hex-2-enoyl-ACP => NAD+ + 5-methyl-hexanoyl-ACP  (cytosol)
   Genes: g.1267.peg.4079

63. 4-methyl-3-oxo-hexanoyl-ACPmalonyl-[acyl-carrier-protein] C-acyltransferase (decarboxylating)
   H+ + 2-methylbutanoyl-ACP,2-methylbutyryl-ACP + Malonyl-[acyl-carrier protein] => acyl carrier protein + CO2 + 4-methyl-3-oxo-hexanoyl-ACP  (cytosol)
   Genes: (g.1267.peg.4761 or g.1267.peg.2043 or g.1267.peg.3989 or g.1267.peg.3456 or g.1267.peg.4356) and g.1267.peg.4895

64. 4-methyl-3-oxo-hexanoyl-ACPNADP+ oxidoreductase
   H+ + NADPH + 4-methyl-3-oxo-hexanoyl-ACP <=> NADP+ + 4-methyl-3-hydroxy-hexanoyl-ACP  (cytosol)
   Genes: g.1267.peg.1743 or g.1267.peg.4730 or g.1267.peg.599 or g.1267.peg.3388 or g.1267.peg.2991 or g.1267.peg.6554 or g.1267.peg.6221 or g.1267.peg.1009 or g.1267.peg.4939 or g.1267.peg.5703 or g.1267.peg.3049 or g.1267.peg.2619 or g.1267.peg.1872 or g.1267.peg.2650 or g.1267.peg.1735 or g.1267.peg.6751 or g.1267.peg.4372 or g.1267.peg.5507 or g.1267.peg.4758 or g.1267.peg.4172 or g.1267.peg.2246 or g.1267.peg.4285 or g.1267.peg.3491 or g.1267.peg.2451 or g.1267.peg.3202 or g.1267.peg.3961 or g.1267.peg.16

65. 4-methyl-3-hydroxy-hexanoyl-ACP hydro-lyase
   4-methyl-3-hydroxy-hexanoyl-ACP => H2O + 4-methyl-trans-hex-2-enoyl-ACP  (cytosol)
   Genes: unknown gene

66. 4mthex2eACP[c][e]:nad[c]P+ oxidoreductase (A-specific)
   H+ + NADPH + 4-methyl-trans-hex-2-enoyl-ACP => NADP+ + 4-methyl-hexanoyl-ACP  (cytosol)
   Genes: g.1267.peg.1314 or g.1267.peg.6780 or g.1267.peg.2676 or g.1267.peg.5213

67. 4-methyl-hexanoyl-ACPmalonyl-[acyl-carrier-protein] C-acyltransferase (decarboxylating)
   H+ + Malonyl-[acyl-carrier protein] + 4-methyl-hexanoyl-ACP => acyl carrier protein + CO2 + 6-methyl-3-oxo-octanoyl-ACP  (cytosol)
   Genes: g.1267.peg.4895 and (g.1267.peg.4356 or g.1267.peg.3456 or g.1267.peg.3989 or g.1267.peg.4761 or g.1267.peg.2043)

68. 6-methyl-3-oxo-octanoyl-ACPNADP+ oxidoreductase
   H+ + NADPH + 6-methyl-3-oxo-octanoyl-ACP <=> NADP+ + 6-methyl-3-hydroxy-octanoyl-ACP  (cytosol)
   Genes: g.1267.peg.6221 or g.1267.peg.6554 or g.1267.peg.2991 or g.1267.peg.3388 or g.1267.peg.599 or g.1267.peg.4730 or g.1267.peg.1743 or g.1267.peg.16 or g.1267.peg.3202 or g.1267.peg.2451 or g.1267.peg.3491 or g.1267.peg.3961 or g.1267.peg.4285 or g.1267.peg.4172 or g.1267.peg.2246 or g.1267.peg.4758 or g.1267.peg.4372 or g.1267.peg.5507 or g.1267.peg.6751 or g.1267.peg.1735 or g.1267.peg.1872 or g.1267.peg.2619 or g.1267.peg.2650 or g.1267.peg.3049 or g.1267.peg.5703 or g.1267.peg.4939 or g.1267.peg.1009

69. 6-methyl-3-hydroxy-octanoyl-ACP hydro-lyase
   6-methyl-3-hydroxy-octanoyl-ACP => H2O + 6-methyl-trans-oct-2-enoyl-ACP  (cytosol)
   Genes: unknown gene

70. 6mtoct2eACP[c][e]:nad[c]P+ oxidoreductase (A-specific)
   H+ + NADPH + 6-methyl-trans-oct-2-enoyl-ACP => NADP+ + 6-methyl-octanoyl-ACP  (cytosol)
   Genes: g.1267.peg.1314 or g.1267.peg.6780 or g.1267.peg.5213 or g.1267.peg.2676

71. 6-methyl-octanoyl-ACPmalonyl-[acyl-carrier-protein] C-acyltransferase (decarboxylating)
   H+ + Malonyl-[acyl-carrier protein] + 6-methyl-octanoyl-ACP => acyl carrier protein + CO2 + 8-methyl-3-oxo-decanoyl-ACP  (cytosol)
   Genes: g.1267.peg.4895 and (g.1267.peg.4356 or g.1267.peg.3456 or g.1267.peg.3989 or g.1267.peg.4761 or g.1267.peg.2043)

72. 8-methyl-3-oxo-decanoyl-ACPNADP+ oxidoreductase
   H+ + NADPH + 8-methyl-3-oxo-decanoyl-ACP <=> NADP+ + 8-methyl-3-hydroxy-decanoyl-ACP  (cytosol)
   Genes: g.1267.peg.5703 or g.1267.peg.4939 or g.1267.peg.1009 or g.1267.peg.3049 or g.1267.peg.1735 or g.1267.peg.2650 or g.1267.peg.1872 or g.1267.peg.2619 or g.1267.peg.6751 or g.1267.peg.4758 or g.1267.peg.5507 or g.1267.peg.4372 or g.1267.peg.4285 or g.1267.peg.2246 or g.1267.peg.4172 or g.1267.peg.16 or g.1267.peg.2451 or g.1267.peg.3202 or g.1267.peg.3491 or g.1267.peg.3961 or g.1267.peg.1743 or g.1267.peg.4730 or g.1267.peg.599 or g.1267.peg.2991 or g.1267.peg.6554 or g.1267.peg.3388 or g.1267.peg.6221

73. 8-methyl-3-hydroxy-decanoyl-ACP hydro-lyase
   8-methyl-3-hydroxy-decanoyl-ACP => H2O + 8-methyl-trans-dec-2-enoyl-ACP  (cytosol)
   Genes: unknown gene

74. 8mtdec2eACP[c][e]:nad[c]P+ oxidoreductase (A-specific)
   H+ + NADPH + 8-methyl-trans-dec-2-enoyl-ACP => NADP+ + 8-methyl-decanoyl-ACP  (cytosol)
   Genes: g.1267.peg.1314 or g.1267.peg.6780 or g.1267.peg.2676 or g.1267.peg.5213

75. 8-methyl-decanoyl-ACPmalonyl-[acyl-carrier-protein] C-acyltransferase (decarboxylating)
   H+ + Malonyl-[acyl-carrier protein] + 8-methyl-decanoyl-ACP => acyl carrier protein + CO2 + 10-methyl-3-oxo-dodecanoyl-ACP  (cytosol)
   Genes: g.1267.peg.4895 and (g.1267.peg.3456 or g.1267.peg.4356 or g.1267.peg.3989 or g.1267.peg.4761 or g.1267.peg.2043)

76. 10-methyl-3-oxo-dodecanoyl-ACPNADP+ oxidoreductase
   H+ + NADPH + 10-methyl-3-oxo-dodecanoyl-ACP <=> NADP+ + 10-methyl-3-hydroxy-dodecanoyl-ACP  (cytosol)
   Genes: g.1267.peg.4758 or g.1267.peg.4372 or g.1267.peg.5507 or g.1267.peg.6751 or g.1267.peg.16 or g.1267.peg.2451 or g.1267.peg.3491 or g.1267.peg.3961 or g.1267.peg.3202 or g.1267.peg.4285 or g.1267.peg.2246 or g.1267.peg.4172 or g.1267.peg.3049 or g.1267.peg.4939 or g.1267.peg.5703 or g.1267.peg.1009 or g.1267.peg.1735 or g.1267.peg.1872 or g.1267.peg.2619 or g.1267.peg.2650 or g.1267.peg.6554 or g.1267.peg.2991 or g.1267.peg.3388 or g.1267.peg.599 or g.1267.peg.6221 or g.1267.peg.4730 or g.1267.peg.1743

77. 10-methyl-3-hydroxy-dodecanoyl-ACP hydro-lyase
   10-methyl-3-hydroxy-dodecanoyl-ACP => H2O + 10-methyl-trans-dodec-2-enoyl-ACP  (cytosol)
   Genes: unknown gene

78. 10mtddec2eACP[c][e]:nad[c]P+ oxidoreductase (A-specific)
   H+ + NADPH + 10-methyl-trans-dodec-2-enoyl-ACP => NADP+ + 10-methyl-dodecanoyl-ACP  (cytosol)
   Genes: g.1267.peg.5213 or g.1267.peg.2676 or g.1267.peg.1314 or g.1267.peg.6780

79. 10-methyl-dodecanoyl-ACPmalonyl-[acyl-carrier-protein] C-acyltransferase (decarboxylating)
   H+ + Malonyl-[acyl-carrier protein] + 10-methyl-dodecanoyl-ACP => acyl carrier protein + CO2 + 12-methyl-3-oxo-tetra-decanoyl-ACP  (cytosol)
   Genes: g.1267.peg.4895 and (g.1267.peg.4356 or g.1267.peg.3456 or g.1267.peg.3989 or g.1267.peg.4761 or g.1267.peg.2043)

80. 12-methyl-3-oxo-tetra-decanoyl-ACPNADP+ oxidoreductase
   H+ + NADPH + 12-methyl-3-oxo-tetra-decanoyl-ACP <=> NADP+ + 12-methyl-3-hydroxy-tetra-decanoyl-ACP  (cytosol)
   Genes: g.1267.peg.1735 or g.1267.peg.2619 or g.1267.peg.1872 or g.1267.peg.2650 or g.1267.peg.4939 or g.1267.peg.5703 or g.1267.peg.1009 or g.1267.peg.3049 or g.1267.peg.4285 or g.1267.peg.4172 or g.1267.peg.2246 or g.1267.peg.16 or g.1267.peg.2451 or g.1267.peg.3491 or g.1267.peg.3202 or g.1267.peg.3961 or g.1267.peg.6751 or g.1267.peg.4758 or g.1267.peg.4372 or g.1267.peg.5507 or g.1267.peg.1743 or g.1267.peg.4730 or g.1267.peg.6221 or g.1267.peg.599 or g.1267.peg.6554 or g.1267.peg.2991 or g.1267.peg.3388

81. 12-methyl-3-hydroxy-tetra-decanoyl-ACP hydro-lyase
   12-methyl-3-hydroxy-tetra-decanoyl-ACP => H2O + 12-methyl-trans-tetra-dec-2-enoyl-ACP  (cytosol)
   Genes: unknown gene

82. 12mtmrs2eACP[c][e]:nad[c]P+ oxidoreductase (A-specific)
   H+ + NADPH + 12-methyl-trans-tetra-dec-2-enoyl-ACP => NADP+ + 12-methyl-tetra-decanoyl-ACP  (cytosol)
   Genes: g.1267.peg.2676 or g.1267.peg.5213 or g.1267.peg.6780 or g.1267.peg.1314

83. 12-methyl-tetra-decanoyl-ACPmalonyl-[acyl-carrier-protein] C-acyltransferase (decarboxylating)
   H+ + Malonyl-[acyl-carrier protein] + 12-methyl-tetra-decanoyl-ACP => acyl carrier protein + CO2 + 14-methyl-3-oxo-hexa-decanoyl-ACP  (cytosol)
   Genes: g.1267.peg.4895 and (g.1267.peg.3989 or g.1267.peg.4761 or g.1267.peg.2043 or g.1267.peg.4356 or g.1267.peg.3456)

84. 14-methyl-3-oxo-hexa-decanoyl-ACPNADP+ oxidoreductase
   H+ + NADPH + 14-methyl-3-oxo-hexa-decanoyl-ACP <=> NADP+ + 14-methyl-3-hydroxy-hexa-decanoyl-ACP  (cytosol)
   Genes: g.1267.peg.4939 or g.1267.peg.5703 or g.1267.peg.1009 or g.1267.peg.3049 or g.1267.peg.1735 or g.1267.peg.1872 or g.1267.peg.2650 or g.1267.peg.2619 or g.1267.peg.6751 or g.1267.peg.4758 or g.1267.peg.4372 or g.1267.peg.5507 or g.1267.peg.4285 or g.1267.peg.2246 or g.1267.peg.4172 or g.1267.peg.16 or g.1267.peg.2451 or g.1267.peg.3491 or g.1267.peg.3961 or g.1267.peg.3202 or g.1267.peg.1743 or g.1267.peg.4730 or g.1267.peg.599 or g.1267.peg.6554 or g.1267.peg.2991 or g.1267.peg.3388 or g.1267.peg.6221

Subsystem: Fatty acid synthesis